One subsystem of 224914.11 (emmamglass/ProbioticsAndWomensHealth), a genome-scale metabolic model of Brucella melitensis bv. 1 str. 16M: 8 reactions and 11 genes.
The model file names no subsystems; reactions are grouped by the subsystem or pathway that their identifiers have in BiGG, VMH, KEGG or MetaCyc, so a group may be only a fragment of its pathway.
Identifiers like bme:BMEI0522 are KEGG genes, often of other species, which seem to stand in for this genome's matching genes.

reaction | equation | compartment | EC | gene rule | PMID
ATP:carbamate phosphotransferase | Carbamate + ATP ⇌ ADP + Carbamoylphosphate | cytosol | 2.7.2.2 | bme:BMEI0522 or bmel:DK63_898 or haxi:HAALTHF_04080n | -
ethylnitronate:oxygen 2-oxidoreductase (nitrite-forming) | Ethylnitronate + O2 + H+ + FMNH2 ⇌ H2O + FMN + Acetaldehyde + Nitrite | cytosol | 1.13.12.16 | bmel:DK63_2781 | -
ammonia:ferricytochrome-c oxidoreductase | 6 Cytochrome c3+ + 2 H2O + NH3 ⇌ Nitrite + 6 Cytochrome c2+ + 7 H+ | cytosol | 1.7.2.2 | prag:EKN56_20175 | -
ammonium-hydroxide:NADP+ oxidoreductase | 3 NADH + 4 H+ + Nitrite → NH4OH + H2O + 3 NAD | cytosol | 1.7.1.4 | aprs:BI364_15200 | -
Nitrite Reductase (No-Forming) | H+ + Nitrite + Cytochrome c2+ ⇌ NO + H2O + Cytochrome c3+ | cytosol | 1.7.2.1 | bbet:F8237_21545 or bme:BMEII0988 or bbet:F8237_02480 | -
Nitric-Oxide:Oxidized Azurin Oxidoreductase | Oxidized azurin + H2O + NO ⇌ Reduced azurin + H+ + Nitrite | cytosol | 1.7.2.1 | bbet:F8237_21545 or bme:BMEII0988 or bbet:F8237_02480 | -
Nitrile aminohydrolase | R-CN + 2 H2O ⇌ NH3 + Carboxylic acid | cytosol | 3.5.5.1, 3.5.5.2, 3.5.5.5 | pse:NH8B_1273 | -
reduced ferredoxin:dinitrogen oxidoreductase (ATP-hydrolysing) | N2 + 16 H2O + 16 ATP + 8 Reducedferredoxin ⇌ 16 ADP + 16 Phosphate + 2 NH3 + 6 H+ + 8 Oxidizedferredoxin + H2 | cytosol | 1.18.6.1 | rpx:Rpdx1_2420 | -

Subsystem: Nitrogen metabolism